AGORA2 Shigella dysenteriae 1617: Biotin metabolism
Organism: Shigella dysenteriae 1617
17 reactions and 8 genes.

1. 8-amino-7-oxononanoate synthase (AOXSr), EC 2.3.1.47
   L-alanine + H+ + Pimeloyl-CoA ⇌ 8-Amino-7-oxononanoate + CO2 + CoA  (cytosol)
   MetaNetX MNXR733

2. adenosylmethionine-8-amino-7-oxononanoate transaminase (AMAOTr), EC 2.6.1.62
   8-Amino-7-oxononanoate + S-Adenosyl-L-methionine ⇌ S-Adenosyl-4-methylthio-2-oxobutanoate + 7,8-Diaminononanoate  (cytosol)
   Genes: 754093.3.3310.peg
   MetaNetX MNXR700

3. dethiobiotin synthase (DBTS), EC 6.3.3.3
   ATP + CO2 + 7,8-Diaminononanoate → ADP + Dethiobiotin + 3 H+ + phosphate  (cytosol)
   Genes: 754093.3.3306.peg
   MetaNetX MNXR1455

4. Biotin synthase (BTS4), EC 2.8.1.6
   S-Adenosyl-L-methionine + Dethiobiotin + Sulfur → Biotin + 5-Deoxyadenosine + H+ + L-methionine  (cytosol)
   Genes: 754093.3.3309.peg
   MetaNetX MNXR81823

5. Biotin sulfoxide reductase (BSORx), EC 1.-.-.-
   d-biotin d-sulfoxide + H+ + NADH → Biotin + H2O + NAD+  (cytosol)
   Genes: SD1617_RS20205
   MetaNetX MNXR26767

6. Biotin sulfoxide reductase (BSORy), EC 1.-.-.-
   d-biotin d-sulfoxide + H+ + NADPH → Biotin + H2O + NADP+  (cytosol)
   Genes: SD1617_RS20205
   MetaNetX MNXR26768

7. biotin-carboxyl-carrier-protein:carbon-dioxide ligase (ADP-forming) (BTNCLi)
   Holocarboxylase (biotin covalent bound to Lys residue of apoC) + ATP + Bicarbonate → ADP + Carboxybiotin-carboxyl-carrier protein + H+ + phosphate  (cytosol)
   Genes: SD1617_RS09845 and unknown gene and SD1617_RS01885 and SD1617_RS09840

8. Malonyl-CoA methyltransferase BioC (MALCOAMT), EC 2.1.1.197
   S-Adenosyl-L-methionine + Malonyl-CoA → S-Adenosyl-L-homocysteine + Malonyl-CoA methyl ester  (cytosol)

9. Malonyl-CoA condensation catalyzed by FabH (MALCOACD)
   H+ + Malonyl-[acyl-carrier protein] + Malonyl-CoA methyl ester → 3-ketoglutaryl-ACP methyl ester + CO2 + CoA  (cytosol)

10. 3-ketoacyl-ACP-reductase (FabG) (3OAACPR1)
   3-ketoglutaryl-ACP methyl ester + H+ + NADPH → 3-hydroxyglutaryl-ACP methyl ester + NADP+  (cytosol)

11. 3-hydroxyacyl-ACP-dehydratase (FabZ) (3HACPR1)
   3-hydroxyglutaryl-ACP methyl ester → Enoylglutaryl-ACP methyl ester + H2O  (cytosol)

12. Enoyl-ACP-reductase (FabI) (EACPR1)
   Enoylglutaryl-ACP methyl ester + H+ + NADPH → Glutaryl-ACP methyl ester + NADP+  (cytosol)

13. Glutaryl-ACP condensation catalyzed by FabB or FabF (GACPCD)
   Glutaryl-ACP methyl ester + H+ + Malonyl-[acyl-carrier protein] → 3-ketopimeloyl-ACP methyl ester + acyl carrier protein + CO2  (cytosol)

14. 3-ketoacyl-ACP-reductase (FabG) (3OAACPR2)
   3-ketopimeloyl-ACP methyl ester + H+ + NADPH → 3-hydroxypimeloyl-ACP methyl ester + NADP+  (cytosol)

15. 3-hydroxyacyl-ACP-dehydratase (FabZ) (3HACPR2)
   3-hydroxypimeloyl-ACP methyl ester → Enoylpimeloyl-ACP methyl ester + H2O  (cytosol)

16. Enoyl-ACP-reductase (FabI) (EACPR2)
   Enoylpimeloyl-ACP methyl ester + H+ + NADPH → NADP+ + Pimeloyl-ACP methyl ester  (cytosol)

17. Cleavage of ester from pimeloyl-ACP methyl ester (BioH) (PMACPME), EC 3.1.1.85
   H2O + Pimeloyl-ACP methyl ester → H+ + methanol + Pimeloyl-ACP  (cytosol)
   Genes: 754093.3.2506_4.peg